One subsystem of Lactobacillus sanfranciscensis DSM 20451 (Tjmoutinho/Lactobacillus), a genome-scale metabolic model of Fructilactobacillus sanfranciscensis: 3 reactions and 4 genes.
The model file names no subsystems; reactions are grouped by the subsystem or pathway that their identifiers have in BiGG, VMH, KEGG or MetaCyc, so a group may be only a fragment of its pathway.

reaction | equation | compartment | EC | gene rule | PMID
alpha,alpha-Trehalose:orthophosphate beta-D-glucosyltransferase | Phosphate + TRHL <-> D-Glucose + beta-D-Glucose 1-phosphate | cytosol | 2.4.1.64 | 1423800_._3_._peg_._605 or 1423800_._3_._peg_._821 | -
Maltose:phosphate 1-beta-D-glucosyltransferase | Phosphate + Maltose <-> D-Glucose + beta-D-Glucose 1-phosphate | cytosol | 2.4.1.8 | 1423800_._3_._peg_._605 or 1423800_._3_._peg_._821 | -
beta-D-Glucose 1-phosphate 1,6-phosphomutase | beta-D-Glucose 1-phosphate <-> beta-D-Glucose 6-phosphate | cytosol | 5.4.2.6 | (1423800_._3_._peg_._607 or 1423800_._3_._peg_._822) or (1423800_._3_._peg_._607 or 1423800_._3_._peg_._822) | -

Subsystem: Starch and sucrose metabolism